Pathway: Riboflavin metabolism - Citrobacter sp. TBCP-5362
KEGG pathway ciq00740
Organism: Citrobacter sp. TBCP-5362 (Prokaryotes > Bacteria > Enterobacteria > Citrobacter)
Genes are placed on KEGG's reference pathway by orthology. The organism may not use every step.
Only part of this genome's gene assignments is listed here.
Class: Metabolism > Metabolism of cofactors and vitamins

[Riboflavin biosynthesis, plants and bacteria, GTP => riboflavin/FMN/FAD (module M00125, complete in this genome)]
Step 1: GTP => 2,5-Diamino-6-(5-phospho-D-ribosylamino)pyrimidin-4(3H)-one. GTP + 4 H2O <=> Formate + 2,5-Diamino-6-(5-phospho-D-ribosylamino)pyrimidin-4(3H)-one + 2 Orthophosphate (R00425, EC 3.5.4.25). Catalysed by GTP cyclohydrolase II: ribA (FD428_10390).
Step 2: 2,5-Diamino-6-(5-phospho-D-ribosylamino)pyrimidin-4(3H)-one => 5-Amino-6-(5'-phosphoribosylamino)uracil. 2,5-Diamino-6-(5-phospho-D-ribosylamino)pyrimidin-4(3H)-one + H2O <=> 5-Amino-6-(5'-phosphoribosylamino)uracil + Ammonia (R03459, EC 3.5.4.26). Catalysed by diaminohydroxyphosphoribosylaminopyrimidine deaminase / 5-amino-6-(5-phosphoribosylamino)uracil reductase: ribD (FD428_16230).
Step 3: 5-Amino-6-(5'-phosphoribosylamino)uracil => 5-Amino-6-(5'-phospho-D-ribitylamino)uracil. 5-Amino-6-(5'-phospho-D-ribitylamino)uracil + NADP+ <=> 5-Amino-6-(5'-phosphoribosylamino)uracil + NADPH + H+ (R03458, EC 1.1.1.193). Catalysed by diaminohydroxyphosphoribosylaminopyrimidine deaminase / 5-amino-6-(5-phosphoribosylamino)uracil reductase: ribD.
Step 4: 5-Amino-6-(5'-phospho-D-ribitylamino)uracil => 5-Amino-6-(1-D-ribitylamino)uracil. 5-Amino-6-(5'-phospho-D-ribitylamino)uracil + H2O <=> 5-Amino-6-(1-D-ribitylamino)uracil + Orthophosphate (R07280, EC 3.1.3.104). Catalysed by FMN hydrolase / 5-amino-6-(5-phospho-D-ribitylamino)uracil phosphatase: yigB (FD428_21215).
Step 5: New starting compound: D-Ribulose 5-phosphate => L-3,4-Dihydroxybutan-2-one 4-phosphate. D-Ribulose 5-phosphate <=> L-3,4-Dihydroxybutan-2-one 4-phosphate + Formate (R07281, EC 4.1.99.12). Catalysed by 3,4-dihydroxy 2-butanone 4-phosphate synthase: ribB (FD428_03265).
Step 6: 5-Amino-6-(1-D-ribitylamino)uracil + L-3,4-Dihydroxybutan-2-one 4-phosphate => 6,7-Dimethyl-8-(D-ribityl)lumazine. 5-Amino-6-(1-D-ribitylamino)uracil + L-3,4-Dihydroxybutan-2-one 4-phosphate <=> 6,7-Dimethyl-8-(D-ribityl)lumazine + 2 H2O + Orthophosphate (R04457, EC 2.5.1.78). Catalysed by 6,7-dimethyl-8-ribityllumazine synthase: ribE (FD428_16225).
Step 7: 6,7-Dimethyl-8-(D-ribityl)lumazine => Riboflavin. Reaction R00066.
Step 8: Riboflavin => FMN. Reaction R00549.
Step 9: FMN => FAD. Reaction R00161.

[Further reactions]
* FMN => Riboflavin. FMN + H2O <=> Riboflavin + Orthophosphate (R00548, EC 3.1.3.102, 3.1.3.2). Catalysed by acid phosphatase (class B): aphA (FD428_20010); FMN hydrolase / 5-amino-6-(5-phospho-D-ribitylamino)uracil phosphatase: yigB.
* FMN => Reduced FMN. Reduced FMN + NADP+ <=> FMN + NADPH + H+ (R05706, EC 1.5.1.38). Catalysed by FMN reductase: ssuE (FD428_13335).
* Dimethylallyl diphosphate => Dimethylallyl phosphate. Dimethylallyl diphosphate + H2O <=> Dimethylallyl phosphate + Orthophosphate (R12896, EC 3.6.1.-). Catalysed by ADP-ribose diphosphatase: FD428_03300.
* Prenol => Dimethylallyl phosphate. Prenol + ATP <=> Dimethylallyl phosphate + ADP (R12897, EC 2.7.1.-). Catalysed by hydroxyethylthiazole kinase: thiM (FD428_07800).

[Modules complete in this genome]
* Riboflavin biosynthesis, plants and bacteria, GTP => riboflavin/FMN/FAD (M00125)
